One subsystem of Fluoroquinolone-degrading microbial community (Dengtongchu/Community_gsmm), a genome-scale metabolic model of an organism or community that the file does not name: 36 reactions and 21 genes.
The model file names no subsystems; reactions are grouped by the subsystem or pathway that their identifiers have in BiGG, VMH, KEGG or MetaCyc, so a group may be only a fragment of its pathway.

- 7,8-Dihydrofolate + H+ + NADPH ⇌ NADP+ + 5,6,7,8-Tetrahydrofolate in the cytosol. Dihydrofolate reductase (EC 1.5.1.3), encoded by G_MEX5219628_1.
- ATP + Formate + 5,6,7,8-Tetrahydrofolate → 10-Formyltetrahydrofolate + ADP + Phosphate in the cytosol. Formate-tetrahydrofolate ligase (EC 6.3.4.3), encoded by G_MEX5217278_1.
- H2O + 5,10-Methenyltetrahydrofolate ⇌ 10-Formyltetrahydrofolate + H+ in the cytosol. Methenyltetrahydrofolate cyclohydrolase (EC 1.5.1.15, 3.5.4.9), encoded by G_MEX5217278_1 or G_MEX5219048_1.
- 7,8-Dihydrofolate + H+ + NADH → NAD+ + 5,6,7,8-Tetrahydrofolate in the cytosol. Dihydrofolate reductase (NAD+) (EC 1.5.1.3), no gene assigned.
- 5-Formiminotetrahydrofolate + 2 H+ → 5,10-Methenyltetrahydrofolate + Ammonium in the cytosol. Formimidoyltransferase cyclodeaminase reversible (EC 4.3.1.4), no gene assigned.
- 5,10-Methylenetetrahydrofolate + NADP+ ⇌ 5,10-Methenyltetrahydrofolate + NADPH in the cytosol. Methylenetetrahydrofolate dehydrogenase (NADP) (EC 1.5.1.5), encoded by G_MEX5217278_1 or G_MEX5219048_1.
- H2O + 5,10-Methenyltetrahydrofolate → 5-Formyltetrahydrofolate + H+ in the cytosol. Tetrahydrofolate aminomethyltransferase (EC 2.1.2.10), encoded by G_MEX5218345_1.
- 5-Formyltetrahydrofolate + H+ → H2O + 5,10-Methenyltetrahydrofolate in the cytosol. Aminomethyltransferase (EC 2.1.2.10), encoded by G_MEX5218233_1.
- 5-Formyltetrahydrofolate + ATP → ADP + 5,10-Methenyltetrahydrofolate + Phosphate in the cytosol. 5 formethyltetrahydrofolate cyclo ligase (EC 6.3.3.2), encoded by G_MEX5218454_1.
- 5-Formyltetrahydrofolate + L-Glutamate → N-Formyl-L-glutamate + 5,6,7,8-Tetrahydrofolate in the cytosol. 5-Formyltetrahydrofolate (EC 2.1.2.5), encoded by G_MEX5217756_1.
- 2 H+ + 5,10-Methylenetetrahydrofolate + NADH → 5-Methyltetrahydrofolate + NAD+ in the cytosol. 5,10-methylenetetrahydrofolate reductase (NADH) (EC 1.5.1.20), encoded by G_MEX5219047_1.
- 2 H+ + 5,10-Methylenetetrahydrofolate + NADPH → 5-Methyltetrahydrofolate + NADP+ in the cytosol. 5 10 methylenetetrahydrofolatereductase  NADPH (EC 1.5.1.20), encoded by G_MEX5219047_1.
- Folate + 2 H+ + 2 NADPH → 2 NADP+ + 5,6,7,8-Tetrahydrofolate in the cytosol. 5,6,7,8-Tetrahydrofolate:NADP+ oxidoreductase (EC 1.5.1.3), no gene assigned.
- 7,8-Dihydrofolate + H+ + NADPH ⇌ NADP+ + 5,6,7,8-Tetrahydrofolate in the cytosol. Dihydrofolate reductase (EC 1.5.1.3), encoded by G_MEX5215373_1.
- ATP + Formate + 5,6,7,8-Tetrahydrofolate → 10-Formyltetrahydrofolate + ADP + Phosphate in the cytosol. Formate-tetrahydrofolate ligase (EC 6.3.4.3), encoded by G_MEX5213280_1.
- H2O + 5,10-Methenyltetrahydrofolate ⇌ 10-Formyltetrahydrofolate + H+ in the cytosol. Methenyltetrahydrofolate cyclohydrolase (EC 1.5.1.15, 3.5.4.9), encoded by G_MEX5213280_1 or G_MEX5214103_1.
- 7,8-Dihydrofolate + H+ + NADH → NAD+ + 5,6,7,8-Tetrahydrofolate in the cytosol. Dihydrofolate reductase (NAD+) (EC 1.5.1.3), no gene assigned.
- 5-Formiminotetrahydrofolate + 2 H+ → 5,10-Methenyltetrahydrofolate + Ammonium in the cytosol. Formimidoyltransferase cyclodeaminase reversible (EC 4.3.1.4), encoded by G_MEX5213853_1.
- 5,10-Methylenetetrahydrofolate + NADP+ ⇌ 5,10-Methenyltetrahydrofolate + NADPH in the cytosol. Methylenetetrahydrofolate dehydrogenase (NADP) (EC 1.5.1.5), encoded by G_MEX5213280_1 or G_MEX5214103_1.
- H2O + 5,10-Methenyltetrahydrofolate → 5-Formyltetrahydrofolate + H+ in the cytosol. Tetrahydrofolate aminomethyltransferase (EC 2.1.2.10), encoded by G_MEX5214216_1.
- 5-Formyltetrahydrofolate + L-Glutamate → N-Formyl-L-glutamate + 5,6,7,8-Tetrahydrofolate in the cytosol. 5-Formyltetrahydrofolate (EC 2.1.2.5), encoded by G_MEX5213853_1.
- 2 H+ + 5,10-Methylenetetrahydrofolate + NADH → 5-Methyltetrahydrofolate + NAD+ in the cytosol. 5,10-methylenetetrahydrofolate reductase (NADH) (EC 1.5.1.20), encoded by G_MEX5214102_1.
- 2 H+ + 5,10-Methylenetetrahydrofolate + NADPH → 5-Methyltetrahydrofolate + NADP+ in the cytosol. 5 10 methylenetetrahydrofolatereductase  NADPH (EC 1.5.1.20), encoded by G_MEX5214102_1.
- Folate + 2 H+ + 2 NADPH → 2 NADP+ + 5,6,7,8-Tetrahydrofolate in the cytosol. 5,6,7,8-Tetrahydrofolate:NADP+ oxidoreductase (EC 1.5.1.3), no gene assigned.
- 7,8-Dihydrofolate + H+ + NADPH ⇌ NADP+ + 5,6,7,8-Tetrahydrofolate in the cytosol. Dihydrofolate reductase (EC 1.5.1.3), encoded by G_MEX5282896_1.
- ATP + Formate + 5,6,7,8-Tetrahydrofolate → 10-Formyltetrahydrofolate + ADP + Phosphate in the cytosol. Formate-tetrahydrofolate ligase (EC 6.3.4.3), encoded by G_MEX5282974_1.
- H2O + 5,10-Methenyltetrahydrofolate ⇌ 10-Formyltetrahydrofolate + H+ in the cytosol. Methenyltetrahydrofolate cyclohydrolase (EC 1.5.1.15, 3.5.4.9), encoded by G_MEX5280296_1 or G_MEX5282974_1.
- 7,8-Dihydrofolate + H+ + NADH → NAD+ + 5,6,7,8-Tetrahydrofolate in the cytosol. Dihydrofolate reductase (NAD+) (EC 1.5.1.3), no gene assigned.
- 5-Formiminotetrahydrofolate + 2 H+ → 5,10-Methenyltetrahydrofolate + Ammonium in the cytosol. Formimidoyltransferase cyclodeaminase reversible (EC 4.3.1.4), encoded by G_MEX5279941_1.
- 5,10-Methylenetetrahydrofolate + NADP+ ⇌ 5,10-Methenyltetrahydrofolate + NADPH in the cytosol. Methylenetetrahydrofolate dehydrogenase (NADP) (EC 1.5.1.5), encoded by G_MEX5280296_1 or G_MEX5282974_1.
- H2O + 5,10-Methenyltetrahydrofolate → 5-Formyltetrahydrofolate + H+ in the cytosol. Tetrahydrofolate aminomethyltransferase (EC 2.1.2.10), encoded by G_MEX5283988_1.
- 5-Formyltetrahydrofolate + L-Glutamate → N-Formyl-L-glutamate + 5,6,7,8-Tetrahydrofolate in the cytosol. 5-Formyltetrahydrofolate (EC 2.1.2.5), encoded by G_MEX5279941_1.
- 5,10-Methylenetetrahydrofolate + NAD+ → 5,10-Methenyltetrahydrofolate + NADH in the cytosol. Methylenetetrahydrofolate dehydrogenase  NAD (EC 1.5.1.15), encoded by G_MEX5282816_1.
- 2 H+ + 5,10-Methylenetetrahydrofolate + NADH → 5-Methyltetrahydrofolate + NAD+ in the cytosol. 5,10-methylenetetrahydrofolate reductase (NADH) (EC 1.5.1.20), encoded by G_MEX5280297_1.
- 2 H+ + 5,10-Methylenetetrahydrofolate + NADPH → 5-Methyltetrahydrofolate + NADP+ in the cytosol. 5 10 methylenetetrahydrofolatereductase  NADPH (EC 1.5.1.20), encoded by G_MEX5280297_1.
- Folate + 2 H+ + 2 NADPH → 2 NADP+ + 5,6,7,8-Tetrahydrofolate in the cytosol. 5,6,7,8-Tetrahydrofolate:NADP+ oxidoreductase (EC 1.5.1.3), no gene assigned.

Genes: G_MEX5219628_1, G_MEX5218233_1, G_MEX5218454_1, G_MEX5217278_1, G_MEX5217756_1, G_MEX5219048_1, G_MEX5219047_1, G_MEX5218345_1, G_MEX5215373_1, G_MEX5213853_1, G_MEX5213280_1, G_MEX5214103_1, G_MEX5214102_1, G_MEX5214216_1, G_MEX5282896_1, G_MEX5279941_1, G_MEX5282974_1, G_MEX5280296_1, G_MEX5282816_1, G_MEX5280297_1, G_MEX5283988_1

Subsystem: One carbon pool by folate